Glyoxylate and dicarboxylate metabolism - Tenericutes bacterium MO-XQ
KEGG pathway tbm00630
Organism: Tenericutes bacterium MO-XQ (Prokaryotes > Bacteria > Mycoplasmatota > unclassified Tenericutes)
Genes are placed on KEGG's reference pathway by orthology. The organism may not use every step.
Class: Metabolism > Carbohydrate metabolism

[Reactions]
* Acetyl-CoA => Acetoacetyl-CoA. 2 Acetyl-CoA <=> CoA + Acetoacetyl-CoA (R00238, EC 2.3.1.9). Catalysed by acetyl-CoA C-acetyltransferase: BK010_05275, BK010_09800.
* (R)-3-Hydroxybutanoyl-CoA => Crotonoyl-CoA. (R)-3-Hydroxybutanoyl-CoA <=> Crotonoyl-CoA + H2O (R03027, EC 4.2.1.55). Catalysed by 3-hydroxybutyryl-CoA dehydratase: BK010_05255, BK010_00725.
* 2-Phosphoglycolate => Glycolate. 2-Phosphoglycolate + H2O <=> Glycolate + Orthophosphate (R01334, EC 3.1.3.18). Catalysed by phosphoglycolate phosphatase: BK010_06275.
* Glycine => L-Serine. 5,10-Methylenetetrahydrofolate + Glycine + H2O <=> Tetrahydrofolate + L-Serine (R00945, EC 2.1.2.1). Catalysed by glycine hydroxymethyltransferase: glyA (BK010_00980).
* Glycine => Ammonia. Glycine + Tetrahydrofolate + NAD+ <=> 5,10-Methylenetetrahydrofolate + Ammonia + CO2 + NADH + H+ (R01221, EC 1.4.1.27). Catalysed by glycine cleavage system P protein (glycine dehydrogenase) subunit 1: BK010_02670; glycine cleavage system P protein (glycine dehydrogenase) subunit 2: BK010_02665; dihydrolipoyl dehydrogenase: BK010_09825; glycine cleavage system T protein (aminomethyltransferase): BK010_02680; glycine cleavage system H protein: BK010_02675.
* L-Glutamate => L-threo-3-Methylaspartate. L-threo-3-Methylaspartate <=> L-Glutamate (R00262, EC 5.4.99.1). Catalysed by methylaspartate mutase sigma subunit: BK010_00860; methylaspartate mutase epsilon subunit: BK010_00850.
* L-threo-3-Methylaspartate => Mesaconate. L-threo-3-Methylaspartate <=> Mesaconate + Ammonia (R03696, EC 4.3.1.2). Catalysed by methylaspartate ammonia-lyase: BK010_00845.
* L-Glutamate => L-Glutamine. ATP + L-Glutamate + Ammonia <=> ADP + Orthophosphate + L-Glutamine (R00253, EC 6.3.1.2). Catalysed by glutamine synthetase: BK010_04945.
* D-Glycerate => 2-Phospho-D-glycerate. D-Glycerate + ATP <=> 2-Phospho-D-glycerate + ADP (R08572, EC 2.7.1.165). Catalysed by glycerate 2-kinase: BK010_04395, BK010_04650.
* N-Formylderivatives => Formate. L-Formylkynurenine + H2O <=> Formate + L-Kynurenine (R01959, EC 3.5.1.9). Catalysed by arylformamidase: BK010_03755.

[Modules complete in this genome]
* Glycine cleavage system (M00621)
